Tyrosine, Tryptophan, and Phenylalanine Metabolism in an organism or community that the file does not name
Subsystem of iECNA114_1301 (pascalaldo/bigg_models_data), a genome-scale metabolic model of an organism or community that the file does not name. It holds 23 reactions and 24 genes.
The model file names no subsystems; reactions are grouped by the subsystem or pathway that their identifiers have in BiGG, VMH, KEGG or MetaCyc, so a group may be only a fragment of its pathway.

1. 3-deoxy-D-arabino-heptulosonate 7-phosphate synthetase, EC 2.5.1.54
   D-Erythrose 4-phosphate + H2O + Phosphoenolpyruvate -> 2-Dehydro-3-deoxy-D-arabino-heptonate 7-phosphate + Phosphate  (cytosol)
   Genes: ECNA114_2669 or ECNA114_0684 or ECNA114_1752

2. 3-dehydroquinate synthase, EC 4.2.3.4
   2-Dehydro-3-deoxy-D-arabino-heptonate 7-phosphate -> 3-Dehydroquinate + Phosphate  (cytosol)
   Genes: ECNA114_3486

3. 3-dehydroquinate dehydratase, irreversible, EC 4.2.1.10
   3-Dehydroquinate -> 3-Dehydroshikimate + H2O  (cytosol)
   Genes: ECNA114_1740

4. shikimate dehydrogenase, EC 1.1.1.25, 1.1.1.282
   3-Dehydroshikimate + H+ + Nicotinamide adenine dinucleotide phosphate - reduced <-> Nicotinamide adenine dinucleotide phosphate + Shikimate  (cytosol)
   Genes: ECNA114_1739 or ECNA114_3356

5. shikimate kinase, EC 2.7.1.71
   ATP + Shikimate -> ADP + H+ + Shikimate 5-phosphate  (cytosol)
   Genes: ECNA114_3487 or ECNA114_0364

6. 3-phosphoshikimate 1-carboxyvinyltransferase, EC 2.5.1.19
   Phosphoenolpyruvate + Shikimate 5-phosphate <-> 5-O-(1-Carboxyvinyl)-3-phosphoshikimate + Phosphate  (cytosol)
   Genes: ECNA114_0940

7. chorismate synthase, EC 4.2.3.5
   5-O-(1-Carboxyvinyl)-3-phosphoshikimate -> chorismate + Phosphate  (cytosol)
   Genes: ECNA114_2420

8. anthranilate synthase, EC 4.1.3.27
   chorismate + L-Glutamine -> Anthranilate + L-Glutamate + H+ + Pyruvate  (cytosol)
   Genes: ECNA114_1451 and ECNA114_1452

9. acetyl-CoA:anthranilate acetyltransferase
   Acetyl-CoA + Anthranilate -> N-Acetylanthranilate + Coenzyme A  (cytosol)
   Genes: ECNA114_3639

10. anthranilate phosphoribosyltransferase, EC 2.4.2.18
   Anthranilate + 5-Phospho-alpha-D-ribose 1-diphosphate -> Diphosphate + N-(5-Phospho-D-ribosyl)anthranilate  (cytosol)
   Genes: ECNA114_1451

11. phosphoribosylanthranilate isomerase (irreversible), EC 5.3.1.24
   N-(5-Phospho-D-ribosyl)anthranilate -> 1-(2-Carboxyphenylamino)-1-deoxy-D-ribulose 5-phosphate  (cytosol)
   Genes: ECNA114_1450

12. indole-3-glycerol-phosphate synthase, EC 4.1.1.48
   1-(2-Carboxyphenylamino)-1-deoxy-D-ribulose 5-phosphate + H+ -> C'-(3-Indolyl)-glycerol 3-phosphate + CO2 + H2O  (cytosol)
   Genes: ECNA114_1450

13. tryptophan synthase (indoleglycerol phosphate), EC 4.2.1.20
   C'-(3-Indolyl)-glycerol 3-phosphate + L-Serine -> Glyceraldehyde 3-phosphate + H2O + L-Tryptophan  (cytosol)
   Genes: ECNA114_1448 and ECNA114_1449

14. Tryptophanase (L-tryptophan), EC 4.1.99.1
   H2O + L-Tryptophan <-> Indole + Ammonium + Pyruvate  (cytosol)
   Genes: ECNA114_3857

15. tryptophan synthase (indole), EC 4.2.1.122, 4.2.1.20
   Indole + L-Serine -> H2O + L-Tryptophan  (cytosol)
   Genes: ECNA114_1448 and ECNA114_1449

16. tryptophan synthase (indoleglycerol phosphate), EC 4.1.2.8, 4.2.1.20
   C'-(3-Indolyl)-glycerol 3-phosphate -> Glyceraldehyde 3-phosphate + Indole  (cytosol)
   Genes: ECNA114_1448 and ECNA114_1449

17. phenylalanine transaminase, EC 2.6.1.1, 2.6.1.5, 2.6.1.57
   2-Oxoglutarate + L-Phenylalanine <-> L-Glutamate + Phenylpyruvate  (cytosol)
   Genes: ECNA114_4216 or ECNA114_1014 or ECNA114_3910

18. tyrosine transaminase, EC 2.6.1.1, 2.6.1.5, 2.6.1.57
   2-Oxoglutarate + L-Tyrosine <-> 3-(4-Hydroxyphenyl)pyruvate + L-Glutamate  (cytosol)
   Genes: ECNA114_4216 or ECNA114_1014

19. chorismate mutase, EC 5.4.99.5
   chorismate -> Prephenate  (cytosol)
   Genes: ECNA114_2667 or ECNA114_2668

20. prephenate dehydrogenase, EC 1.3.1.12
   Nicotinamide adenine dinucleotide + Prephenate -> 3-(4-Hydroxyphenyl)pyruvate + CO2 + Nicotinamide adenine dinucleotide - reduced  (cytosol)
   Genes: ECNA114_2668

21. prephenate dehydratase, EC 4.2.1.51, 4.2.1.91
   H+ + Prephenate -> CO2 + H2O + Phenylpyruvate  (cytosol)
   Genes: ECNA114_2667

22. Quinate dehydrogenase, EC 1.1.1.24, 1.1.1.282
   Nicotinamide adenine dinucleotide + Quinate <-> 3-Dehydroquinate + 2 H+ + Nicotinamide adenine dinucleotide - reduced  (cytosol)
   Genes: ECNA114_1739

23. phospho-L-tyrosine phosphatase (periplasmic)
   H2O + Phosphotyrosine -> Phosphate + L-Tyrosine  (periplasm)
   Genes: ECNA114_4227

Genes: ECNA114_3639, ECNA114_1451, ECNA114_1452, ECNA114_2667, ECNA114_2668, ECNA114_2420, ECNA114_2669, ECNA114_0684, ECNA114_1752, ECNA114_3486, ECNA114_1740, ECNA114_1450, ECNA114_4216, ECNA114_1014, ECNA114_3910, ECNA114_0940, ECNA114_1739, ECNA114_3356, ECNA114_3487, ECNA114_0364, ECNA114_3857, ECNA114_1448, ECNA114_1449, ECNA114_4227